A KEGG organism pathway
Organism: Brevibacillus sp. WF146 (Prokaryotes > Bacteria > Bacilli > Brevibacillus)
The steps and any description are KEGG's general ones. This genome's genes are matched to them by orthology.
Only part of this genome's gene assignments is listed here.

[Genes]
- glnA (A6764_11330): glutamine synthetase [K01915; EC 6.3.1.2]
- rpoN (A6764_03665): RNA polymerase sigma-54 factor [K03092]

This pathway is Two-component system - Brevibacillus sp. WF146.
KEGG pathway brew02020
Class: Environmental Information Processing > Signal transduction

Two-component signal transduction systems enable bacteria to sense, respond, and adapt to changes in their environment or in their intracellular state. Each two-component system consists of a sensor protein-histidine kinase (HK) and a response regulator (RR). In the prototypical two-component pathway, the sensor HK phosphorylates its own conserved His residue in response to a signal(s) in the environment. Subsequently, the phosphoryl group of HK is transferred onto a specific Asp residue on the RR. The activated RR can then effect changes in cellular physiology, often by regulating gene expression. Two-component pathways thus often enable cells to sense and respond to stimuli by inducing changes in transcription.
